gondoate biosynthesis (anaerobic) in an organism or community that the file does not name
Subsystem of 1_base (AuReMe/MeneVal), a genome-scale metabolic model of an organism or community that the file does not name. It holds 4 reactions and 6 genes.

1. 3-oxoacyl-[acyl-carrier-protein] synthase I (RXN-16629)
   an oleoyl-[acp] + a malonyl-[acp] + H+ → an (11Z)-3-oxo-icos-11-enoyl-[acp] + a soluble [acyl-carrier protein] + CO2  (cytosol)
   Genes: (c1365) or (c2869) or (c1360)

2. 3-oxoacyl-[acyl-carrier protein] reductase (RXN-16630)
   an (11Z)-3-oxo-icos-11-enoyl-[acp] + NADPH + H+ → a (3R,11Z)-3-hydroxy-icos-11-enoyl-[acp] + NADP+  (cytosol)
   Genes: c1187

3. 3-hydroxydecanoyl-[acyl-carrier-protein] dehydratase (RXN-16631)
   a (3R,11Z)-3-hydroxy-icos-11-enoyl-[acp] → a (2E,11Z)-icosa-2,11-dienoyl-[acp] + H2O  (cytosol)
   Genes: c1090

4. Enoyl-[acyl-carrier-protein] reductase (NADH) (RXN-16632)
   a (2E,11Z)-icosa-2,11-dienoyl-[acp] + NADH + H+ → a gondoyl-[acp] + NAD+  (cytosol)
   Genes: c1759